One subsystem of Path2Models BMID000000140735, a genome-scale metabolic model of Alicyclobacillus acidocaldarius subsp. acidocaldarius (strain ATCC 27009 / DSM 446 / 104-1A): 1 reaction and 1 gene.
The model assigns no subsystems; reactions are grouped by the KEGG pathway of their KEGG reaction, so a group may be only a fragment of its pathway. Arrows are two-way because the pipeline did not curate directions.

1. sedoheptulose-7-phosphate:D-glyceraldehyde-3-phosphate glycolaldehydetransferase, EC 2.2.1.-, 2.2.1.1
   sedoheptulose 7-phosphate(2-) + 1-deoxy-1-imino-D-erythrose 4-phosphate <=> 3-amino-3-deoxy-D-fructose 6-phosphate + D-ribose 5-phosphate  (intracellular)
   Genes: Aaci_0946
   KEGG R06590

Subsystem: Biosynthesis of ansamycins